One subsystem of model_modified (SysBioChalmers/EnzymeConstrained_humanModels), a genome-scale metabolic model of Homo sapiens: 14 reactions and 4 genes.

1. HMR_7662, EC 3.5.1.12
   biocytin + H2O → biotin + lysine  (nucleus)
   Genes: BTD

2. HMR_7663, EC 3.5.1.12
   biocytin + H2O → biotin + lysine  (extracellular)
   Genes: BTD

3. HMR_7661, EC 3.5.1.12
   biocytin + H2O → biotin + lysine  (cytosol)
   Genes: BTD

4. HMR_7668, EC 6.3.4.9, 6.3.4.10, 6.3.4.11, 6.3.4.15
   ATP + biotin + H+ → biotinyl-5-AMP + PPi  (cytosol)
   Genes: HLCS

5. HMR_7670, EC 6.3.4.9, 6.3.4.10, 6.3.4.11, 6.3.4.15
   apoC-lys + biotinyl-5-AMP → AMP + apoC-lys_btn + H+  (cytosol)
   Genes: HLCS

6. HMR_7671, EC 3.4.-.-
   apoC-lys_btn + H2O → m00185c + biocytin  (cytosol)

7. HMR_7669
   m00185c + lysine → apoC-lys + H+ + H2O  (cytosol)

8. HMR_7672, EC 6.3.4.14
   apoC-lys_btn + ATP + HCO3- → ADP + carboxybiotin-carboxyl-carrier + Pi  (cytosol)
   Genes: ACACB or ACACA

9. HMR_7673, EC 6.4.1.2
   acetyl-CoA + carboxybiotin-carboxyl-carrier + H+ → apoC-lys_btn + malonyl-CoA  (cytosol)
   Genes: ACACB or ACACA

10. Apocarboxylase Formation, Mitochondrial
   lysine + m00185m → H+ + H2O + apoC-lys  (mitochondria)

11. Holocarboxylase Synthestase (Biotin Protein Ligase), Mitochondrial, EC 3.5.1.12
   apoC-lys + biotinyl-5-AMP → AMP + H+ + apoC-lys_btn  (mitochondria)
   Genes: HLCS

12. Proteolysis of ApoC-Lys-Biotin, Mitochondrial
   H2O + apoC-lys_btn → m00185m + biocytin  (mitochondria)

13. Biotinidase (Biotin), Mitochondrial, EC 3.5.1.12
   H2O + biocytin → lysine + biotin  (mitochondria)
   Genes: BTD
   Evidence: PMID 12459313, 15059618

14. Biotin-[Acetyl Coenzyme A-Carboxylase] Ligase, Mitochondrial, EC 6.3.4.15
   ATP + H+ + biotin → PPi + biotinyl-5-AMP  (mitochondria)
   Genes: HLCS
   Evidence: PMID 12459313, 7842009

Subsystem: Biotin metabolism